A KEGG organism pathway
Organism: Bacteroides caecimuris (Prokaryotes > Bacteria > Bacteroidota > Bacteroides)
Derived from the reference map by orthology, which does not show that the pathway is active here.
Only part of this genome's gene assignments is listed here. (part 4 of 5)

Further reactions:
  Thiamine <=> Thiamin diphosphate. ATP + Thiamine <=> AMP + Thiamin diphosphate (R00619, EC 2.7.6.2). Catalysed by thiamine pyrophosphokinase: A4V03_14595.
  17alpha-Hydroxyprogesterone <=> 5alpha-Pregnan-17alpha-ol-3,20-dione. 5alpha-Pregnan-17alpha-ol-3,20-dione + NADP+ <=> 17alpha-Hydroxyprogesterone + NADPH + H+ (R13215, EC 1.3.1.22). Catalysed by 3-oxo-5-alpha-steroid 4-dehydrogenase 1: A4V03_13475.
  ADP-glucose <=> Amylose. ADP-glucose + Amylose <=> ADP + Amylose (R02421, EC 2.4.1.21). Catalysed by starch synthase: A4V03_02860.
  Amylose <=> Starch (R02110, EC 2.4.1.18). Catalysed by 1,4-alpha-glucan branching enzyme: A4V03_08900.
  (Gal)1 (GlcNAc)2 (S)1 <=> (Gal)1 (GlcNAc)1 (S)1. G13074 + H2O <=> G01391 + N-Acetyl-D-glucosamine (R07809, EC 3.2.1.52). Catalysed by hexosaminidase: A4V03_00090, A4V03_00565, A4V03_06880, A4V03_06885, A4V03_15000.
  (Gal)1 (GlcNAc)2 (S)2 <=> (Gal)1 (GlcNAc)1 (S)1. G13073 + H2O <=> G01391 + N-Acetyl-D-glucosamine 6-sulfate (R07810, EC 3.2.1.52). Catalysed by hexosaminidase: A4V03_00090, A4V03_00565, A4V03_06880, A4V03_06885, A4V03_15000.
  S-Adenosyl-L-homocysteine <=> S-Ribosyl-L-homocysteine. S-Adenosyl-L-homocysteine + H2O <=> S-Ribosyl-L-homocysteine + Adenine (R00194, EC 3.2.2.9). Catalysed by adenosylhomocysteine nucleosidase: A4V03_03390.
  7,8-Dihydroneopterin 3'-triphosphate <=> 6-Pyruvoyltetrahydropterin. 7,8-Dihydroneopterin 3'-triphosphate <=> 6-Pyruvoyltetrahydropterin + Triphosphate (R04286, EC 4.2.3.12). Catalysed by 6-pyruvoyltetrahydropterin/6-carboxytetrahydropterin synthase: A4V03_03400.
  dUTP <=> dUMP. dUTP + H2O <=> dUMP + Diphosphate (R02100, EC 3.6.1.23). Catalysed by dUTP diphosphatase: A4V03_19660.
  dUMP <=> dTMP. dUMP + 5,10-Methylenetetrahydrofolate <=> Dihydrofolate + dTMP (R02101, EC 2.1.1.45). Catalysed by thymidylate synthase: A4V03_13365.
  Ammonia <=> L-Glutamine. ATP + L-Glutamate + Ammonia <=> ADP + Orthophosphate + L-Glutamine (R00253, EC 6.3.1.2). Catalysed by glutamine synthetase: A4V03_03050, A4V03_10200.
  (2R)-3-Sulfolactate <=> 3-Sulfopyruvate. (2R)-3-Sulfolactate + NAD+ <=> 3-Sulfopyruvate + NADH + H+ (R07136, EC 1.1.1.37). Catalysed by malate dehydrogenase: A4V03_01535, A4V03_15615.
  N-Acetylornithine <=> L-Ornithine. N-Acetylornithine + H2O <=> Acetate + L-Ornithine (R00669, EC 3.5.1.16). Catalysed by acetylornithine deacetylase: A4V03_20005.
  Sedoheptulose 7-phosphate <=> D-glycero-beta-D-manno-Heptose 7-phosphate (R05645, EC 5.3.1.28). Catalysed by D-sedoheptulose 7-phosphate isomerase: A4V03_19010.
  L-Tyrosine <=> 3-(4-Hydroxyphenyl)pyruvate. L-Tyrosine + 2-Oxoglutarate <=> 3-(4-Hydroxyphenyl)pyruvate + L-Glutamate (R00734, EC 2.6.1.1, 2.6.1.9). Catalysed by aspartate aminotransferase: A4V03_11410, A4V03_14670; histidinol-phosphate aminotransferase: A4V03_05910, A4V03_19245.
  O-Phospho-L-homoserine <=> L-Threonine. O-Phospho-L-homoserine + H2O <=> L-Threonine + Orthophosphate (R01466, EC 4.2.3.1). Catalysed by threonine synthase: A4V03_14600.
  Palmitoyl-CoA <=> 3-Dehydrosphinganine. Palmitoyl-CoA + L-Serine <=> 3-Dehydrosphinganine + CoA + CO2 (R01281, EC 2.3.1.50). Catalysed by serine palmitoyltransferase: A4V03_08580.
  L-Ribulose 5-phosphate <=> D-Xylulose 5-phosphate (R05850, EC 5.1.3.4). Catalysed by L-ribulose-5-phosphate 4-epimerase: araD (A4V03_06530).
  L-Serine <=> Pyruvate. L-Serine <=> Pyruvate + Ammonia (R00220, EC 4.3.1.17). Catalysed by L-serine dehydratase: A4V03_05385.
  8-Amino-7-(carboxyamino)nonanoate <=> Dethiobiotin. 8-Amino-7-(carboxyamino)nonanoate + ATP <=> Dethiobiotin + ADP + Orthophosphate (R12934, EC 6.3.3.3). Catalysed by dethiobiotin synthetase: A4V03_11320.
  Testosterone <=> Dihydrotestosterone. Dihydrotestosterone + NADP+ <=> Testosterone + NADPH + H+ (R02497, EC 1.3.1.22). Catalysed by 3-oxo-5-alpha-steroid 4-dehydrogenase 1: A4V03_13475.
  1D-myo-Inositol 3-phosphate <=> myo-Inositol. 1D-myo-Inositol 3-phosphate + H2O <=> myo-Inositol + Orthophosphate (R01187, EC 3.1.3.25). Catalysed by myo-inositol-1(or 4)-monophosphatase: A4V03_16795.
  L-Arginine <=> Agmatine. L-Arginine <=> Agmatine + CO2 (R00566, EC 4.1.1.19). Catalysed by arginine decarboxylase: A4V03_19365.
  Sulfate <=> Adenylyl sulfate. ATP + Sulfate <=> Diphosphate + Adenylyl sulfate (R00529, EC 2.7.7.4). Catalysed by sulfate adenylyltransferase subunit 1: A4V03_06650; sulfate adenylyltransferase subunit 2: A4V03_06645.
  Adenylyl sulfate <=> 3'-Phosphoadenylyl sulfate. ATP + Adenylyl sulfate <=> ADP + 3'-Phosphoadenylyl sulfate (R00509, EC 2.7.1.25). Catalysed by adenylylsulfate kinase: A4V03_06640.
  1-Acyl-sn-glycerol 3-phosphate <=> Phosphatidate. Phosphatidate + CoA <=> 1-Acyl-sn-glycerol 3-phosphate + Acyl-CoA (R02241, EC 2.3.1.51). Catalysed by 1-acyl-sn-glycerol-3-phosphate acyltransferase: A4V03_05975.
  (S)-1-Pyrroline-5-carboxylate <=> L-Proline. L-Proline + NAD+ <=> (S)-1-Pyrroline-5-carboxylate + NADH + H+ (R01248, EC 1.5.1.2). Catalysed by pyrroline-5-carboxylate reductase: A4V03_00815.
  Sedoheptulose 7-phosphate <=> D-glycero-alpha-D-manno-Heptose 7-phosphate (R09769, EC 5.3.1.28). Catalysed by D-sedoheptulose 7-phosphate isomerase: A4V03_19010.
  alpha-D-Glucose 6-phosphate <=> D-Glucose 1-phosphate. D-Glucose 1-phosphate <=> alpha-D-Glucose 6-phosphate (R00959, EC 5.4.2.2). Catalysed by phosphoglucomutase: A4V03_11580.
  Pectin <=> Pectate. Pectin + n H2O <=> n Methanol + Pectate (R02362, EC 3.1.1.11). Catalysed by pectinesterase: A4V03_02140, A4V03_02145.
  L-Arogenate <=> L-Phenylalanine. L-Arogenate <=> L-Phenylalanine + H2O + CO2 (R00691, EC 4.2.1.51). Catalysed by prephenate dehydratase: A4V03_01640.
  UDP-N-acetyl-alpha-D-glucosamine <=> UDP-N-acetyl-D-mannosamine (R00420, EC 5.1.3.14). Catalysed by UDP-N-acetylglucosamine 2-epimerase (non-hydrolysing): A4V03_07105.
  Hexadecanoic acid <=> Palmitoyl-CoA. ATP + Hexadecanoic acid + CoA <=> AMP + Palmitoyl-CoA + Diphosphate (R01280, EC 6.2.1.3). Catalysed by long-chain-fatty-acid---CoA ligase: A4V03_07005, A4V03_09300, A4V03_13865, A4V03_20010.
  Ubiquinone + NADH + H+ => Ubiquinol + NAD+. Ubiquinone + NADH + H+ + 4 H+ <=> Ubiquinol + NAD+ + 4 H+ (R11945, EC 7.1.1.2). Catalysed by NADH-quinone oxidoreductase subunit A: A4V03_02065; NADH-quinone oxidoreductase subunit B: A4V03_02060; NADH-quinone oxidoreductase subunit H: A4V03_02050; NADH-quinone oxidoreductase subunit I: A4V03_02045; NADH-quinone oxidoreductase subunit J: A4V03_02040; NADH-quinone oxidoreductase subunit K: A4V03_02035; NADH-quinone oxidoreductase subunit L: A4V03_02030; NADH-quinone oxidoreductase subunit M: A4V03_02025; NADH-quinone oxidoreductase subunit N: A4V03_02020; NADH-quinone oxidoreductase subunit C/D: A4V03_02055.
  D-Ribose 5-phosphate <=> 5-Phospho-alpha-D-ribose 1-diphosphate. ATP + D-Ribose 5-phosphate <=> AMP + 5-Phospho-alpha-D-ribose 1-diphosphate (R01049, EC 2.7.6.1). Catalysed by ribose-phosphate pyrophosphokinase: A4V03_08950.
  2-Oxoadipate <=> Glutaryl-CoA. 2-Oxoadipate + CoA + NAD+ <=> Glutaryl-CoA + CO2 + NADH + H+ (R01933, EC 1.2.1.-). Catalysed by dihydrolipoyl dehydrogenase: A4V03_18325.
  Malonyl-[acyl-carrier protein] + Hexadecanoyl-[acp] <=> 3-Oxostearoyl-[acp]. Hexadecanoyl-[acp] + Malonyl-[acyl-carrier protein] <=> 3-Oxostearoyl-[acp] + Acyl-carrier protein + CO2 (R07762, EC 2.3.1.179). Catalysed by 3-oxoacyl-[acyl-carrier-protein] synthase II: A4V03_19180.
  3-Oxostearoyl-[acp] <=> (3R)-3-Hydroxyoctadecanoyl-[acyl-carrier protein]. 3-Oxostearoyl-[acp] + NADPH + H+ <=> (3R)-3-Hydroxyoctadecanoyl-[acyl-carrier protein] + NADP+ (R07763, EC 1.1.1.100). Catalysed by 3-oxoacyl-[acyl-carrier protein] reductase: A4V03_00890.
  (2E)-Octadecenoyl-[acp] <=> Octadecanoyl-[acyl-carrier protein]. (2E)-Octadecenoyl-[acp] + NADH + H+ <=> Octadecanoyl-[acyl-carrier protein] + NAD+ (R07765, EC 1.3.1.9). Catalysed by enoyl-[acyl-carrier protein] reductase I: A4V03_02500; enoyl-[acyl-carrier protein] reductase II: A4V03_11650.
  Propanoyl-CoA <=> Propanoyl phosphate. Propanoyl-CoA + Orthophosphate <=> Propanoyl phosphate + CoA (R00921, EC 2.3.1.8). Catalysed by phosphate acetyltransferase: A4V03_00525.
  L-Glutamate <=> L-Glutamine. L-Glutamine + H2O <=> L-Glutamate + Ammonia (R00256, EC 3.5.1.2, 6.3.5.5). Catalysed by glutaminase: A4V03_15770; carbamoyl-phosphate synthase large subunit: A4V03_01325, A4V03_10135; carbamoyl-phosphate synthase small subunit: A4V03_10140.
  2-Oxoglutaramate <=> 2-Oxoglutarate. 2-Oxoglutaramate + H2O <=> 2-Oxoglutarate + Ammonia (R00269, EC 3.5.1.3). Catalysed by omega-amidase: A4V03_06335.
  L-Glutamate <=> D-Glutamate (R00260, EC 5.1.1.3). Catalysed by glutamate racemase: A4V03_00720.
  2-Oxoglutarate <=> L-Glutamate. 2 L-Glutamate + NADP+ <=> L-Glutamine + 2-Oxoglutarate + NADPH + H+ (R00114, EC 1.4.1.13). Catalysed by glutamate synthase (NADPH) large chain: A4V03_10155; glutamate synthase (NADPH) small chain: A4V03_02875, A4V03_10160.
  (4R)-4-Hydroxy-2-oxoglutarate <=> L-erythro-4-Hydroxyglutamate. L-erythro-4-Hydroxyglutamate + 2-Oxoglutarate <=> (4R)-4-Hydroxy-2-oxoglutarate + L-Glutamate (R05052, EC 2.6.1.1). Catalysed by aspartate aminotransferase: A4V03_11410, A4V03_14670.
  Pyridoxine <=> Pyridoxine phosphate. ATP + Pyridoxine <=> ADP + Pyridoxine phosphate (R01909, EC 2.7.1.35). Catalysed by pyridoxine kinase: A4V03_03420.
  Glycine <=> L-2-Amino-3-oxobutanoic acid. Acetyl-CoA + Glycine <=> CoA + L-2-Amino-3-oxobutanoic acid (R00371, EC 2.3.1.29). Catalysed by glycine C-acetyltransferase: A4V03_11060.
  Acetate <=> Acetyl-CoA. ATP + Acetate + CoA <=> ADP + Acetyl-CoA + Orthophosphate (R00229, EC 6.2.1.13). Catalysed by acetate---CoA ligase (ADP-forming): A4V03_17610.
  Acetate <=> Acetyl adenylate. ATP + Acetate <=> Diphosphate + Acetyl adenylate (R00316, EC 6.2.1.1). Catalysed by acetyl-CoA synthetase: A4V03_00805.
  Acetyl adenylate <=> Acetyl-CoA. Acetyl adenylate + CoA <=> AMP + Acetyl-CoA (R00236, EC 6.2.1.1). Catalysed by acetyl-CoA synthetase: A4V03_00805.
  alpha-D-Ribose 1,2-cyclic phosphate 5-phosphate <=> D-Ribose 1,5-bisphosphate. alpha-D-Ribose 1,2-cyclic phosphate 5-phosphate + H2O <=> D-Ribose 1,5-bisphosphate (R10205, EC 3.1.4.55). Catalysed by phosphoribosyl 1,2-cyclic phosphate phosphodiesterase: A4V03_11040.
  Pyruvate <=> Acetyl-CoA. Acetyl-CoA + Formate <=> CoA + Pyruvate (R00212, EC 2.3.1.54). Catalysed by formate C-acetyltransferase: A4V03_10715.
  Pyruvate <=> (R)-Lactate. (R)-Lactate + NAD+ <=> Pyruvate + NADH + H+ (R00704, EC 1.1.1.28). Catalysed by D-lactate dehydrogenase: A4V03_11725.
  Pyruvate <=> L-Cysteine. L-Cysteine + H2O <=> Hydrogen sulfide + Pyruvate + Ammonia (R00782, EC 4.4.1.13). Catalysed by cysteine-S-conjugate beta-lyase: A4V03_02230.
  L-Cystine <=> Thiocysteine. L-Cystine + H2O <=> Pyruvate + Ammonia + Thiocysteine (R02408, EC 4.4.1.13). Catalysed by cysteine-S-conjugate beta-lyase: A4V03_02230.
  L-Cysteate <=> 3-Sulfopyruvate. L-Cysteate + 2-Oxoglutarate <=> 3-Sulfopyruvate + L-Glutamate (R02433, EC 2.6.1.1). Catalysed by aspartate aminotransferase: A4V03_11410, A4V03_14670.
  D-Alanine <=> D-Alanyl-D-alanine. ATP + 2 D-Alanine <=> ADP + Orthophosphate + D-Alanyl-D-alanine (R01150, EC 6.3.2.4). Catalysed by D-alanine-D-alanine ligase: A4V03_00680.
  3-Sulfinylpyruvate <=> 3-Sulfino-L-alanine. 3-Sulfino-L-alanine + 2-Oxoglutarate <=> 3-Sulfinylpyruvate + L-Glutamate (R02619, EC 2.6.1.1). Catalysed by aspartate aminotransferase: A4V03_11410, A4V03_14670.
  Mercaptopyruvate <=> L-Cysteine. L-Cysteine + 2-Oxoglutarate <=> Mercaptopyruvate + Glutamate (R00896, EC 2.6.1.1). Catalysed by aspartate aminotransferase: A4V03_11410, A4V03_14670.
  Phosphoenolpyruvate <=> Pyruvate. Nucleoside triphosphate + Pyruvate <=> NDP + Phosphoenolpyruvate (R02320, EC 2.7.1.40). Catalysed by pyruvate kinase: A4V03_17395.
  Oxaloacetate <=> L-Aspartate. L-Aspartate + H2O + Oxygen <=> Oxaloacetate + Ammonia + Hydrogen peroxide (R00357, EC 1.4.3.16). Catalysed by L-aspartate oxidase: A4V03_18315.
  Oxaloacetate <=> Pyruvate. Oxaloacetate + 2 Sodium cation <=> Pyruvate + CO2 + 2 Sodium cation (R12212, EC 7.2.4.2). Catalysed by carboxybiotin decarboxylase: A4V03_12440, A4V03_12470.
  Glyoxylate <=> Glycolate. Glycolate + NAD+ <=> Glyoxylate + NADH + H+ (R00717, EC 1.1.1.29). Catalysed by glycerate dehydrogenase: A4V03_07090.
  2-Oxoglutarate <=> Succinyl-CoA. 2-Oxoglutarate + CoA + NAD+ <=> Succinyl-CoA + CO2 + NADH + H+ (R08549, EC 1.2.1.105). Catalysed by dihydrolipoyl dehydrogenase: A4V03_18325.
  D-Glutamate <=> D-Glutamine. D-Glutamine + H2O <=> D-Glutamate + Ammonia (R01579, EC 3.5.1.2). Catalysed by glutaminase: A4V03_15770.
  Mandelonitrile <=> Prunasin. Prunasin + H2O <=> Mandelonitrile + D-Glucose (R02558, EC 3.2.1.21). Catalysed by beta-glucosidase: A4V03_00180, A4V03_14195, A4V03_14795, A4V03_14885, A4V03_14940, A4V03_17915, A4V03_20080.
  Prunasin <=> Amygdalin. Prunasin + D-Glucose <=> Amygdalin + H2O (R02985, EC 3.2.1.21). Catalysed by beta-glucosidase: A4V03_00180, A4V03_14195, A4V03_14795, A4V03_14885, A4V03_14940, A4V03_17915, A4V03_20080.
  Isoquercitrin <=> Rutin. Rutin + H2O <=> Isoquercitrin + beta-L-Rhamnose (R13063, EC 3.2.1.40). Catalysed by alpha-L-rhamnosidase: A4V03_13620, A4V03_14190, A4V03_18150, A4V03_19025.
  Quercetin <=> Isoquercitrin. Isoquercitrin + H2O <=> Quercetin + beta-D-Glucose (R13065, EC 3.2.1.21). Catalysed by beta-glucosidase: A4V03_00180, A4V03_14195, A4V03_14795, A4V03_14885, A4V03_14940, A4V03_17915, A4V03_20080.
  Glycerone phosphate <=> Methylglyoxal. Glycerone phosphate <=> Methylglyoxal + Orthophosphate (R01016, EC 4.2.3.3). Catalysed by methylglyoxal synthase: A4V03_13845.
  D-Fructose 6-phosphate <=> D-Fructose 1,6-bisphosphate. Diphosphate + D-Fructose 6-phosphate <=> Orthophosphate + D-Fructose 1,6-bisphosphate (R00764, EC 2.7.1.90). Catalysed by diphosphate-dependent phosphofructokinase: A4V03_06415; ATP-dependent phosphofructokinase / diphosphate-dependent phosphofructokinase: A4V03_19170.
  GTP <=> Guanosine 3'-diphosphate 5'-triphosphate. ATP + GTP <=> AMP + Guanosine 3'-diphosphate 5'-triphosphate (R00429, EC 2.7.6.5). Catalysed by GTP diphosphokinase / guanosine-3',5'-bis(diphosphate) 3'-diphosphatase: A4V03_01895, A4V03_09245.
  Guanosine 3',5'-bis(diphosphate) <=> GDP. Guanosine 3',5'-bis(diphosphate) + H2O <=> GDP + Diphosphate (R00336, EC 3.1.7.2). Catalysed by GTP diphosphokinase / guanosine-3',5'-bis(diphosphate) 3'-diphosphatase: A4V03_01895, A4V03_09245.
  GDP <=> GTP. GTP + Pyruvate <=> GDP + Phosphoenolpyruvate (R00430, EC 2.7.1.40). Catalysed by pyruvate kinase: A4V03_17395.
  GTP <=> 3',5'-Cyclic GMP. GTP <=> 3',5'-Cyclic GMP + Diphosphate (R00434, EC 4.6.1.1). Catalysed by adenylate cyclase: A4V03_20030.
  Guanine <=> GMP. GMP + Diphosphate <=> Guanine + 5-Phospho-alpha-D-ribose 1-diphosphate (R01229, EC 2.4.2.22, 2.4.2.8). Catalysed by hypoxanthine phosphoribosyltransferase: A4V03_03235; xanthine phosphoribosyltransferase: A4V03_06710.
  Xanthine <=> Xanthosine 5'-phosphate. Xanthosine 5'-phosphate + Diphosphate <=> Xanthine + 5-Phospho-alpha-D-ribose 1-diphosphate (R02142, EC 2.4.2.22, 2.4.2.8). Catalysed by hypoxanthine phosphoribosyltransferase: A4V03_03235; xanthine phosphoribosyltransferase: A4V03_06710.
  Xanthosine 5'-phosphate <=> Xanthosine. Xanthosine 5'-phosphate + H2O <=> Xanthosine + Orthophosphate (R02719, EC 3.1.3.5). Catalysed by 5'-nucleotidase: A4V03_15505; 5'/3'-nucleotidase: A4V03_01920.
  Xanthosine <=> Xanthine. Xanthosine + Orthophosphate <=> Xanthine + alpha-D-Ribose 1-phosphate (R02297, EC 2.4.2.1). Catalysed by purine-nucleoside phosphorylase: A4V03_14860.
  dGTP <=> dGMP. dGTP + H2O <=> dGMP + Diphosphate (R01855, EC 3.6.1.-). Catalysed by XTP/dITP diphosphohydrolase: A4V03_18165.
  dGTP <=> Deoxyguanosine. dGTP + H2O <=> Deoxyguanosine + Triphosphate (R01856, EC 3.1.5.1). Catalysed by dGTPase: A4V03_19655.
  Deoxyguanosine <=> dGMP. dGMP + H2O <=> Deoxyguanosine + Orthophosphate (R01968, EC 3.1.3.5). Catalysed by 5'-nucleotidase: A4V03_15505; 5'/3'-nucleotidase: A4V03_01920.
  Deoxyguanosine <=> Guanine. Deoxyguanosine + Orthophosphate <=> Guanine + 2-Deoxy-D-ribose 1-phosphate (R01969, EC 2.4.2.1). Catalysed by purine-nucleoside phosphorylase: A4V03_14860.
  GTP <=> dGTP. GTP + Formate <=> dGTP + CO2 + H2O (R11633, EC 1.1.98.6). Catalysed by ribonucleoside-triphosphate reductase (formate): A4V03_13100.
  Dihydrofolate <=> Folate. Dihydrofolate + NAD+ <=> Folate + NADH + H+ (R02235, EC 1.5.1.3). Catalysed by dihydrofolate reductase: A4V03_13370.
  Folate <=> Tetrahydrofolate. Tetrahydrofolate + 2 NAD+ <=> Folate + 2 NADH + 2 H+ (R00937, EC 1.5.1.3). Catalysed by dihydrofolate reductase: A4V03_13370.
  Tetrahydrofolate <=> 10-Formyltetrahydrofolate. 10-Formyltetrahydrofolate + H2O <=> Formate + Tetrahydrofolate (R00944, EC 3.5.1.10). Catalysed by formyltetrahydrofolate deformylase: A4V03_11110.
  Folinic acid <=> 5,10-Methenyltetrahydrofolate. ATP + Folinic acid + H+ <=> ADP + Orthophosphate + 5,10-Methenyltetrahydrofolate (R02301, EC 6.3.3.2). Catalysed by 5-formyltetrahydrofolate cyclo-ligase: A4V03_02705.
  Tetrahydrofolate <=> 10-Formyltetrahydrofolate. L-Methionyl-tRNA + 10-Formyltetrahydrofolate <=> Tetrahydrofolate + N-Formylmethionyl-tRNA (R03940, EC 2.1.2.9). Catalysed by methionyl-tRNA formyltransferase: A4V03_01675.
  Tetrahydrofolate <=> 5,10-Methenyltetrahydrofolate. 5'-Phosphoribosylglycinamide + 5,10-Methenyltetrahydrofolate + H2O <=> 5'-Phosphoribosyl-N-formylglycinamide + Tetrahydrofolate (R04326, EC 2.1.2.2). Catalysed by phosphoribosylglycinamide formyltransferase 1: A4V03_19190.
  Folate <=> Tetrahydrofolate. Tetrahydrofolate + 2 NADP+ <=> Folate + 2 NADPH + 2 H+ (R00940, EC 1.5.1.3). Catalysed by dihydrofolate reductase: A4V03_13370.
  Dihydrofolate <=> Folate. Dihydrofolate + NADP+ <=> Folate + NADPH + H+ (R02236, EC 1.5.1.3). Catalysed by dihydrofolate reductase: A4V03_13370.
  L-Methionine <=> Methanethiol. O-Acetyl-L-homoserine + Methanethiol <=> L-Methionine + Acetate (R00651, EC 2.5.1.49). Catalysed by O-acetylhomoserine (thiol)-lyase: A4V03_12990, A4V03_14565.
  Adenylyl sulfate <=> P1,P4-Bis(5'-adenosyl)tetraphosphate. Adenylyl sulfate + ATP <=> Sulfate + P1,P4-Bis(5'-adenosyl)tetraphosphate (R01618, EC 2.7.7.53). Catalysed by ATP adenylyltransferase: A4V03_04370.
  AMP <=> Adenine. AMP + H2O <=> Adenine + D-Ribose 5-phosphate (R00182, EC 3.2.2.4). Catalysed by AMP nucleosidase: A4V03_08475.
  Adenosine <=> Adenine. Adenosine + Orthophosphate <=> Adenine + alpha-D-Ribose 1-phosphate (R01561, EC 2.4.2.1). Catalysed by purine-nucleoside phosphorylase: A4V03_14860.
  AMP <=> Adenine. AMP + Diphosphate <=> Adenine + 5-Phospho-alpha-D-ribose 1-diphosphate (R00190, EC 2.4.2.7). Catalysed by adenine phosphoribosyltransferase: A4V03_18670.
  P1,P4-Bis(5'-adenosyl)tetraphosphate <=> ADP. ADP + ATP <=> Orthophosphate + P1,P4-Bis(5'-adenosyl)tetraphosphate (R00126, EC 2.7.7.53). Catalysed by ATP adenylyltransferase: A4V03_04370.
  ATP <=> 3',5'-Cyclic AMP. ATP <=> 3',5'-Cyclic AMP + Diphosphate (R00089, EC 4.6.1.1). Catalysed by adenylate cyclase: A4V03_20030.
  dATP <=> dADP. dATP + Pyruvate <=> dADP + Phosphoenolpyruvate (R01138, EC 2.7.1.40). Catalysed by pyruvate kinase: A4V03_17395.
  dADP <=> dAMP. ATP + dAMP <=> ADP + dADP (R01547, EC 2.7.4.3). Catalysed by adenylate kinase: A4V03_03240.
  dAMP <=> Deoxyadenosine. dAMP + H2O <=> Deoxyadenosine + Orthophosphate (R02088, EC 3.1.3.5). Catalysed by 5'-nucleotidase: A4V03_15505; 5'/3'-nucleotidase: A4V03_01920.
  Deoxyadenosine <=> Adenine. Deoxyadenosine + Orthophosphate <=> Adenine + 2-Deoxy-D-ribose 1-phosphate (R02557, EC 2.4.2.1). Catalysed by purine-nucleoside phosphorylase: A4V03_14860.
  ATP <=> dATP. ATP + Formate <=> dATP + CO2 + H2O (R11634, EC 1.1.98.6). Catalysed by ribonucleoside-triphosphate reductase (formate): A4V03_13100.
  L-Methionine <=> L-Methionine S-oxide. L-Methionine + Thioredoxin disulfide + H2O <=> L-Methionine S-oxide + Thioredoxin (R02025, EC 1.8.4.14). Catalysed by L-methionine (R)-S-oxide reductase: A4V03_12705.
  Cob(I)yrinate a,c diamide <=> Adenosyl cobyrinate a,c diamide. Cob(I)yrinate a,c diamide + ATP <=> Adenosyl cobyrinate a,c diamide + Triphosphate (R05220, EC 2.5.1.17). Catalysed by cob(I)alamin adenosyltransferase: A4V03_16525.
  1-(5'-Phosphoribosyl)-5-amino-4-imidazolecarboxamide <=> 5-Amino-4-imidazolecarboxyamide. 1-(5'-Phosphoribosyl)-5-amino-4-imidazolecarboxamide + Diphosphate <=> 5-Amino-4-imidazolecarboxyamide + 5-Phospho-alpha-D-ribose 1-diphosphate (R04378, EC 2.4.2.7). Catalysed by adenine phosphoribosyltransferase: A4V03_18670.
  Hypoxanthine <=> Deoxyinosine. Deoxyinosine + Orthophosphate <=> Hypoxanthine + 2-Deoxy-D-ribose 1-phosphate (R02748, EC 2.4.2.1). Catalysed by purine-nucleoside phosphorylase: A4V03_14860.
  IMP <=> Hypoxanthine. IMP + Diphosphate <=> Hypoxanthine + 5-Phospho-alpha-D-ribose 1-diphosphate (R01132, EC 2.4.2.8). Catalysed by hypoxanthine phosphoribosyltransferase: A4V03_03235.
  Dimethylallyl diphosphate <=> tRNA containing 6-isopentenyladenosine. Dimethylallyl diphosphate + tRNA adenine <=> Diphosphate + tRNA containing 6-isopentenyladenosine (R01122, EC 2.5.1.75). Catalysed by tRNA dimethylallyltransferase: A4V03_02530, A4V03_02925.
  2-Oxobutanoate <=> Propanoyl-CoA. 2-Oxobutanoate + CoA <=> Propanoyl-CoA + Formate (R06987, EC 2.3.1.54). Catalysed by formate C-acetyltransferase: A4V03_10715.
  alpha-D-Glucose <=> D-Fructose (R00878, EC 5.3.1.5). Catalysed by xylose isomerase: A4V03_08845.
  D-Fructose <=> D-Fructose 6-phosphate. ATP + D-Fructose <=> ADP + D-Fructose 6-phosphate (R00760, EC 2.7.1.4). Catalysed by fructokinase: A4V03_12620, A4V03_18790.
  D-Fructose 1-phosphate <=> Glycerone phosphate. D-Fructose 1-phosphate <=> Glycerone phosphate + D-Glyceraldehyde (R02568, EC 4.1.2.13). Catalysed by fructose-bisphosphate aldolase, class II: A4V03_12445.
  alpha-D-Glucose <=> beta-D-Glucose (R01602, EC 5.1.3.3). Catalysed by aldose 1-epimerase: A4V03_06545, A4V03_06600, A4V03_19840.
  beta-D-Glucose <=> beta-D-Glucose 6-phosphate. ATP + beta-D-Glucose <=> ADP + beta-D-Glucose 6-phosphate (R01600, EC 2.7.1.2). Catalysed by glucokinase: A4V03_04705, A4V03_15525, A4V03_19015.
  alpha-D-Glucose <=> Dextrin. Dextrin + H2O <=> D-Glucose + Dextrin (R01791, EC 3.2.1.3). Catalysed by glucan 1,4-alpha-glucosidase: A4V03_04345.
  CMP <=> Cytidine. CMP + H2O <=> Cytidine + Orthophosphate (R00511, EC 3.1.3.5). Catalysed by 5'-nucleotidase: A4V03_15505; 5'/3'-nucleotidase: A4V03_01920.
  Cytidine <=> Uridine. Cytidine + H2O <=> Uridine + Ammonia (R01878, EC 3.5.4.5). Catalysed by cytidine deaminase: A4V03_11555.
  CMP <=> Cytidine. ATP + Cytidine <=> ADP + CMP (R00513, EC 2.7.1.48). Catalysed by uridine kinase: A4V03_05810, A4V03_15680.
  CMP <=> Cytidine. UTP + Cytidine <=> UDP + CMP (R00516). Catalysed by uridine kinase: A4V03_05810, A4V03_15680.
  CMP <=> Cytidine. GTP + Cytidine <=> GDP + CMP (R00517, EC 2.7.1.48). Catalysed by uridine kinase: A4V03_05810, A4V03_15680.
  CMP <=> Cytidine. dATP + Cytidine <=> dADP + CMP (R01548). Catalysed by uridine kinase: A4V03_05810, A4V03_15680.
  CMP <=> Cytidine. dGTP + Cytidine <=> dGDP + CMP (R02091). Catalysed by uridine kinase: A4V03_05810, A4V03_15680.
  CMP <=> Cytidine. dCTP + Cytidine <=> dCDP + CMP (R02371). Catalysed by uridine kinase: A4V03_05810, A4V03_15680.
  CMP <=> Cytidine. dUTP + Cytidine <=> dUDP + CMP (R02372). Catalysed by uridine kinase: A4V03_05810, A4V03_15680.
  CDP <=> CMP. ATP + CMP <=> ADP + CDP (R00512, EC 2.7.4.25). Catalysed by CMP/dCMP kinase: A4V03_13435.
  dUMP <=> dCMP. dCMP + H2O <=> dUMP + Ammonia (R01663, EC 3.5.4.12). Catalysed by dCMP deaminase: A4V03_02715.
  dUTP <=> UTP. UTP + Formate <=> dUTP + CO2 + H2O (R11635, EC 1.1.98.6). Catalysed by ribonucleoside-triphosphate reductase (formate): A4V03_13100.
  CTP <=> dCTP. CTP + Formate <=> dCTP + CO2 + H2O (R11636, EC 1.1.98.6). Catalysed by ribonucleoside-triphosphate reductase (formate): A4V03_13100.
  Glutaconyl-1-CoA <=> Crotonoyl-CoA. Glutaconyl-1-CoA <=> Crotonoyl-CoA + CO2 (R03028, EC 1.3.8.6, 7.2.4.5). Catalysed by carboxybiotin decarboxylase: A4V03_12440, A4V03_12470.
  L-Serine <=> Dehydroalanine. L-Serine <=> Dehydroalanine + H2O (R00590, EC 4.3.1.17). Catalysed by L-serine dehydratase: A4V03_05385.
  L-Serine <=> 5,10-Methylenetetrahydromethanopterin. L-Serine + 5,6,7,8-Tetrahydromethanopterin <=> 5,10-Methylenetetrahydromethanopterin + Glycine + H2O (R09099, EC 2.1.2.1). Catalysed by glycine hydroxymethyltransferase: glyA.
  N-Acetyl-D-glucosamine <=> N-Acetyl-D-mannosamine (R01207, EC 5.1.3.8). Catalysed by N-acylglucosamine 2-epimerase: A4V03_00135, A4V03_06775, A4V03_06860.
  Chitobiose <=> N-Acetyl-D-glucosamine. Chitobiose + H2O <=> 2 N-Acetyl-D-glucosamine (R00022, EC 3.2.1.52). Catalysed by hexosaminidase: A4V03_00090, A4V03_00565, A4V03_06880, A4V03_06885, A4V03_15000.
  Hydroxyproline <=> L-1-Pyrroline-3-hydroxy-5-carboxylate. Hydroxyproline + NAD+ <=> L-1-Pyrroline-3-hydroxy-5-carboxylate + NADH + H+ (R03291, EC 1.5.1.2). Catalysed by pyrroline-5-carboxylate reductase: A4V03_00815.
  Hydroxyproline <=> L-1-Pyrroline-3-hydroxy-5-carboxylate. Hydroxyproline + NADP+ <=> L-1-Pyrroline-3-hydroxy-5-carboxylate + NADPH + H+ (R03293, EC 1.5.1.2). Catalysed by pyrroline-5-carboxylate reductase: A4V03_00815.
  alpha-D-Ribose 1-phosphate <=> D-Ribose 5-phosphate (R01057, EC 5.4.2.2). Catalysed by phosphoglucomutase: A4V03_11580.
  UMP <=> Uridine. UMP + H2O <=> Uridine + Orthophosphate (R00963, EC 3.1.3.5). Catalysed by 5'-nucleotidase: A4V03_15505; 5'/3'-nucleotidase: A4V03_01920.
  UMP <=> Uracil. UMP + Diphosphate <=> Uracil + 5-Phospho-alpha-D-ribose 1-diphosphate (R00966, EC 2.4.2.9). Catalysed by uracil phosphoribosyltransferase: A4V03_16720.
  UMP <=> Uridine. UTP + Uridine <=> UDP + UMP (R00967). Catalysed by uridine kinase: A4V03_05810, A4V03_15680.
  UMP <=> Uridine. GTP + Uridine <=> GDP + UMP (R00968, EC 2.7.1.48). Catalysed by uridine kinase: A4V03_05810, A4V03_15680.
  UMP <=> Uridine. ITP + Uridine <=> IDP + UMP (R00970). Catalysed by uridine kinase: A4V03_05810, A4V03_15680.
  UMP <=> Uridine. dGTP + Uridine <=> dGDP + UMP (R01880). Catalysed by uridine kinase: A4V03_05810, A4V03_15680.
  UMP <=> Uridine. dTTP + Uridine <=> dTDP + UMP (R02097). Catalysed by uridine kinase: A4V03_05810, A4V03_15680.
  UMP <=> Uridine. dCTP + Uridine <=> dCDP + UMP (R02327). Catalysed by uridine kinase: A4V03_05810, A4V03_15680.
  UMP <=> Uridine. dUTP + Uridine <=> dUDP + UMP (R02332). Catalysed by uridine kinase: A4V03_05810, A4V03_15680.
  Thiamin diphosphate <=> Thiamin monophosphate. Thiamin diphosphate + H2O <=> Thiamin monophosphate + Orthophosphate (R00615, EC 3.6.1.-). Catalysed by ribosome biogenesis GTPase / thiamine phosphate phosphatase: A4V03_14240.
  Thiamin diphosphate <=> Thiamin triphosphate. Thiamin diphosphate + ADP <=> Thiamin triphosphate + AMP (R11319, EC 2.7.4.3). Catalysed by adenylate kinase: A4V03_03240.
  Inositol 1-phosphate <=> myo-Inositol. Inositol 1-phosphate + H2O <=> myo-Inositol + Orthophosphate (R01185, EC 3.1.3.25). Catalysed by myo-inositol-1(or 4)-monophosphatase: A4V03_16795.
  2-Polyprenyl-6-methoxy-1,4-benzoquinone <=> 2-Polyprenyl-3-methyl-6-methoxy-1,4-benzoquinone. 2-Polyprenyl-6-methoxy-1,4-benzoquinone + S-Adenosyl-L-methionine <=> 2-Polyprenyl-3-methyl-6-methoxy-1,4-benzoquinone + S-Adenosyl-L-homocysteine (R08774). Catalysed by demethylmenaquinone methyltransferase / 2-methoxy-6-polyprenyl-1,4-benzoquinol methylase: A4V03_02595.
  Links Ubiquinol and Ubiquinone. 2 Ubiquinol + Oxygen + 4 H+ <=> 2 Ubiquinone + 2 H2O + 4 H+ (R11325, EC 7.1.1.7). Catalysed by cytochrome bd ubiquinol oxidase subunit I: A4V03_07080; cytochrome bd ubiquinol oxidase subunit II: A4V03_07085.
  meso-2,6-Diaminoheptanedioate <=> UDP-N-acetylmuramoyl-L-alanyl-gamma-D-glutamyl-meso-2,6-diaminopimelate. ATP + UDP-N-acetylmuramoyl-L-alanyl-D-glutamate + meso-2,6-Diaminoheptanedioate <=> ADP + Orthophosphate + UDP-N-acetylmuramoyl-L-alanyl-gamma-D-glutamyl-meso-2,6-diaminopimelate (R02788, EC 6.3.2.13). Catalysed by UDP-N-acetylmuramoyl-L-alanyl-D-glutamate--2,6-diaminopimelate ligase: A4V03_19615.
  UDP-N-acetylmuramoyl-L-alanyl-gamma-D-glutamyl-meso-2,6-diaminopimelate <=> UDP-N-acetylmuramoyl-L-alanyl-D-glutamyl-6-carboxy-L-lysyl-D-alanyl-D-alanine. ATP + UDP-N-acetylmuramoyl-L-alanyl-gamma-D-glutamyl-meso-2,6-diaminopimelate + D-Alanyl-D-alanine <=> ADP + Orthophosphate + UDP-N-acetylmuramoyl-L-alanyl-D-glutamyl-6-carboxy-L-lysyl-D-alanyl-D-alanine (R04617, EC 6.3.2.10). Catalysed by Alr-MurF fusion protein: A4V03_02100; UDP-N-acetylmuramoyl-tripeptide--D-alanyl-D-alanine ligase: A4V03_00405.
  UDP-N-acetylmuramoyl-L-alanyl-D-glutamyl-6-carboxy-L-lysyl-D-alanyl-D-alanine <=> Undecaprenyl-diphospho-N-acetylmuramoyl-L-alanyl-D-glutamyl-meso-2,6-diaminopimeloyl-D-alanyl-D-alanine. UDP-N-acetylmuramoyl-L-alanyl-D-glutamyl-6-carboxy-L-lysyl-D-alanyl-D-alanine + di-trans,poly-cis-Undecaprenyl phosphate <=> UMP + Undecaprenyl-diphospho-N-acetylmuramoyl-L-alanyl-D-glutamyl-meso-2,6-diaminopimeloyl-D-alanyl-D-alanine (R05630, EC 2.7.8.13). Catalysed by phospho-N-acetylmuramoyl-pentapeptide-transferase: A4V03_19610.
  Undecaprenyl-diphospho-N-acetylmuramoyl-L-alanyl-D-glutamyl-meso-2,6-diaminopimeloyl-D-alanyl-D-alanine <=> Undecaprenyl-diphospho-N-acetylmuramoyl-(N-acetylglucosamine)-L-alanyl-D-glutamyl-meso-2,6-diaminopimeloyl-D-alanyl-D-alanine. Undecaprenyl-diphospho-N-acetylmuramoyl-L-alanyl-D-glutamyl-meso-2,6-diaminopimeloyl-D-alanyl-D-alanine + UDP-N-acetyl-alpha-D-glucosamine <=> Undecaprenyl-diphospho-N-acetylmuramoyl-(N-acetylglucosamine)-L-alanyl-D-glutamyl-meso-2,6-diaminopimeloyl-D-alanyl-D-alanine + UDP (R05032, EC 2.4.1.227). Catalysed by UDP-N-acetylglucosamine--N-acetylmuramyl-(pentapeptide) pyrophosphoryl-undecaprenol N-acetylglucosamine transferase: A4V03_19595.
  Sucrose <=> D-Glucose + D-Fructose. Sucrose + H2O <=> D-Fructose + D-Glucose (R00801, EC 3.2.1.20). Catalysed by alpha-glucosidase: A4V03_01745, A4V03_05630, A4V03_14780, A4V03_14920, A4V03_14930, A4V03_17945.
  alpha,alpha-Trehalose <=> D-Glucose. alpha,alpha-Trehalose + H2O <=> 2 D-Glucose (R00010, EC 3.2.1.28). Catalysed by alpha,alpha-trehalase: A4V03_14200.
  Cellobiose <=> D-Glucose. Cellobiose + H2O <=> 2 D-Glucose (R00306, EC 3.2.1.21). Catalysed by beta-glucosidase: A4V03_00180, A4V03_14195, A4V03_14795, A4V03_14885, A4V03_14940, A4V03_17915, A4V03_20080.
  Cellodextrin <=> Cellobiose. Cellodextrin + (n-2) H2O <=> (n-2) D-Glucose + Cellobiose (R02887, EC 3.2.1.21). Catalysed by beta-glucosidase: A4V03_00180, A4V03_14195, A4V03_14795, A4V03_14885, A4V03_14940, A4V03_17915, A4V03_20080.
  beta-D-Glucoside <=> D-Glucose. beta-D-Glucoside + H2O <=> D-Glucose + ROH (R03527, EC 3.2.1.21). Catalysed by beta-glucosidase: A4V03_00180, A4V03_14195, A4V03_14795, A4V03_14885, A4V03_14940, A4V03_17915, A4V03_20080.
  L-Xylulose <=> L-Xylulose 1-phosphate. ATP + L-Xylulose <=> ADP + L-Xylulose 1-phosphate (R01902, EC 2.7.1.5). Catalysed by rhamnulokinase: A4V03_00850.
  L-Xylulose 1-phosphate <=> Glycolaldehyde. L-Xylulose 1-phosphate <=> Glycerone phosphate + Glycolaldehyde (R01785, EC 4.1.2.19). Catalysed by rhamnulose-1-phosphate aldolase: A4V03_00865.
  L-Arabinose <=> L-Ribulose (R01761, EC 5.3.1.4). Catalysed by L-arabinose isomerase: A4V03_06525.
  Phenylacetyl-CoA <=> Phenylacetic acid. Phenylacetyl-CoA + H2O <=> Phenylacetic acid + CoA (R09840, EC 3.1.2.-). Catalysed by acyl-CoA thioesterase: A4V03_19110.

This pathway is Metabolic pathways - Bacteroides caecimuris.
KEGG pathway bcae01100
